Klebsiella_1 (cgj-tang/MAMBO_MCMC_run): Ascorbate and aldarate metabolism
Organism: an organism or community that the file does not name
6 reactions and 5 genes.
The model file names no subsystems; reactions are grouped by the subsystem or pathway that their identifiers have in BiGG, VMH, KEGG or MetaCyc, so a group may be only a fragment of its pathway.

- D-Mucic acid => H2O + 5-Dehydro-4-deoxy-D-glucarate in the cytosol_0. D-galactarate hydro-lyase (EC 4.2.1.42), encoded by kb|g.2716.peg.4373.
- 5-Dehydro-4-deoxy-D-glucarate <=> Pyruvate + Tartronate semialdehyde in the cytosol_0. 5-Dehydro-4-deoxy-D-glucarate tartronate-semialdehyde-lyase (EC 4.1.2.20), encoded by kb|g.2716.peg.4689.
- Pyruvate + Tartronate semialdehyde <=> 2-Dehydro-3-deoxy-D-glucarate in the cytosol_0. rxn02346 (EC 4.1.2.20), encoded by kb|g.2716.peg.4689.
- D-Glucarate => H2O + 2-Dehydro-3-deoxy-D-glucarate in the cytosol_0. D-glucarate hydro-lyase (EC 4.2.1.40), encoded by (kb|g.2716.peg.5009) or (kb|g.2716.peg.5065).
- D-Glucarate => H2O + 5-Dehydro-4-deoxy-D-glucarate in the cytosol_0. D-Glucarate hydro-lyase (EC 4.2.1.40), encoded by (kb|g.2716.peg.5009) or (kb|g.2716.peg.5065).
- H2O + L-Ascorbate 6-phosphate => 3-keto-L-gulonate-6-phosphate in the cytosol_0. L-ascorbate 6-phosphate lactonase (EC 3.1.1.-), encoded by kb|g.2716.peg.4229.